Citrate cycle (TCA cycle) in Pseudomonas aeruginosa PAO1
Subsystem of iPae_1146 (maxm4/paSAmcs), a genome-scale metabolic model of Pseudomonas aeruginosa PAO1. It holds 15 reactions and 26 genes.

- FADH2 + Ubiquinone-9 -> FAD + Ubiquinol-9 in the cytoplasm. succinate dehydrogenase, encoded by sdhA [PA1583] and sdhB [PA1584] and sdhC [PA1581] and sdhD [PA1582].
- NAD + CoA + Pyruvate -> NADH + CO2 + Acetyl-CoA in the cytoplasm. pyruvate dehydrogenase (EC 1.2.4.1, 1.8.1.4, 2.3.1.12), encoded by aceE [PA5015] and aceF [PA5016] and lpd3 [PA4829] and PA3417 and PA3416.
- NAD + CoA + ACTN <-> NADH + H+ + Acetyl-CoA + Acetaldehyde in the cytoplasm. acetoin dehydrogenase (EC 1.1.1.303), encoded by PA4150 and acoB [PA4151] and PA4152.
- NAD + Dihydrolipoamide <-> NADH + H+ + Lipoamide in the cytoplasm. pyruvate dehydrogenase (dihydrolipoamide dehydrogenase) (EC 1.8.1.4), encoded by lpdG [PA1587].
- L-Malate <-> H2O + Fumarate in the cytoplasm. fumarase (EC 4.2.1.2), encoded by fumC2 [PA0854] or fumC1 [PA4470] or PA4333.
- Fumarate + Menaquinol_8 -> Succinate + Menaquinone_8 in the cytoplasm. fumarate reductase (EC 1.3.99.1), encoded by sdhC [PA1581] and sdhD [PA1582] and sdhA [PA1583] and sdhB [PA1584]. Closed in the default model.
- Citrate <-> H2O + cis-Aconitate in the cytoplasm. Aconitate hydratase (EC 4.2.1.3), encoded by acnB [PA1787] or acnA [PA1562] or PA0794.
- Isocitrate <-> H2O + cis-Aconitate in the cytoplasm. Aconitate hydratase (EC 4.2.1.3), encoded by acnB [PA1787] or acnA [PA1562] or PA0794.
- Citrate <-> Isocitrate in the cytoplasm. aconitase (EC 4.2.1.3), encoded by acnB [PA1787] or acnA [PA1562].
- NADP + Isocitrate <-> H+ + NADPH + Oxalosuccinate in the cytoplasm. IsocitrateNADP+ oxidoreductase (decarboxylating) (EC 1.1.1.42), encoded by idh [PA2624] or icd [PA2623].
- H+ + Oxalosuccinate <-> CO2 + 2-Oxoglutarate in the cytoplasm. OxalosuccinateNADP+ oxidoreductase (decarboxylating) (EC 1.1.1.42), encoded by idh [PA2624] or icd [PA2623].
- NAD + CoA + 2-Oxoglutarate -> NADH + CO2 + Succinyl-CoA in the cytoplasm. 2-oxoglutarate dehydrogenase (EC 1.2.4.2, 1.8.1.4, 2.3.1.61), encoded by lpd3 [PA4829] and sucA [PA1585] and sucB [PA1586].
- Ubiquinone-8 + L-Malate -> Ubiquinol-8 + Oxaloacetate in the cytoplasm. Malate dehydrogenase (ubiquinone 8 as acceptor), encoded by mqoA [PA3452] or mqoB [PA4640].
- Ubiquinone-9 + L-Malate -> Ubiquinol-9 + Oxaloacetate in the cytoplasm. Malate dehydrogenase (ubiquinone-9 as acceptor), encoded by mqoA [PA3452] or mqoB [PA4640].
- Pyruvate + ATP + H2CO3 -> H+ + Phosphate + Oxaloacetate + ADP in the cytoplasm. pyruvate carboxylase (EC 6.4.1.1), encoded by PA1400.